A KEGG organism pathway
Organism: Synechocystis sp. PCC 6714 (Prokaryotes > Bacteria > Cyanobacteriota > Synechocystis)
Derived from the reference map by orthology, which does not show that the pathway is active here.

Reactions
UDP-N-acetyl-alpha-D-glucosamine => UDP-3-O-(3-hydroxytetradecanoyl)-N-acetylglucosamine. (3R)-3-Hydroxytetradecanoyl-[acyl-carrier protein] + UDP-N-acetyl-alpha-D-glucosamine <=> Acyl-carrier protein + UDP-3-O-(3-hydroxytetradecanoyl)-N-acetylglucosamine (R04567, EC 2.3.1.129). Catalysed by UDP-N-acetylglucosamine acyltransferase: lpxA (D082_08930).
UDP-3-O-(3-hydroxytetradecanoyl)-N-acetylglucosamine => UDP-3-O-(3-hydroxytetradecanoyl)-D-glucosamine. UDP-3-O-(3-hydroxytetradecanoyl)-N-acetylglucosamine + H2O <=> UDP-3-O-(3-hydroxytetradecanoyl)-D-glucosamine + Acetate (R04587, EC 3.5.1.108). Catalysed by UDP-3-O-[3-hydroxymyristoyl] N-acetylglucosamine deacetylase: lpxC (D082_25430).
UDP-3-O-(3-hydroxytetradecanoyl)-D-glucosamine => UDP-2,3-bis(3-hydroxytetradecanoyl)glucosamine. UDP-3-O-(3-hydroxytetradecanoyl)-D-glucosamine + (3R)-3-Hydroxytetradecanoyl-[acyl-carrier protein] <=> UDP-2,3-bis(3-hydroxytetradecanoyl)glucosamine + Acyl-carrier protein (R04550, EC 2.3.1.191). Catalysed by UDP-3-O-[3-hydroxymyristoyl] glucosamine N-acyltransferase: lpxD (D082_19940).
UDP-2,3-bis(3-hydroxytetradecanoyl)glucosamine + Lipid X => Lipid A disaccharide. UDP-2,3-bis(3-hydroxytetradecanoyl)glucosamine + Lipid X <=> UDP + Lipid A disaccharide (R04606, EC 2.4.1.182). Catalysed by lipid-A-disaccharide synthase: lpxB (D082_00970).

The pathway described above: Lipopolysaccharide biosynthesis - Synechocystis sp. PCC 6714
KEGG pathway syj00540
Class: Metabolism > Glycan biosynthesis and metabolism
